acIB-AMD-7 (joshamilton/Hamilton_acI_2017), a genome-scale metabolic model of an organism or community that the file does not name: subsystems with one or two reactions
The model file names no subsystems; reactions are grouped by the subsystem or pathway that their identifiers have in BiGG, VMH, KEGG or MetaCyc, so a group may be only a fragment of its pathway.

- Crotonyl-CoA => Butyryl-CoA in the cytosol. Butanoyl-CoA:(acceptor) 2,3-oxidoreductase (EC 1.3.1.44, 1.3.8.1), encoded by acIB-AMD-7_CDS_1390.
Subsystem: Lysine degradation

- Pyruvate + Glyceraldehyde3-phosphate => 1-deoxy-D-xylulose5-phosphate in the cytosol. 1-Deoxy-D-xylulose-5-phosphate pyruvate-lyase (carboxylating) (EC 2.2.1.7), encoded by acIB-AMD-7_CDS_1568.
- Thiamine phosphate <=> TPP in the cytosol. ATP:thiamin-phosphate phosphotransferase (EC 2.7.4.16), encoded by acIB-AMD-7_CDS_1202.
Subsystem: Thiamine metabolism

- Imidazole acetaldehyde => 4-Imidazoleacetate in the cytosol. Imidazole acetaldehyde:NAD+ oxidoreductase (EC 1.2.1.3), encoded by acIB-AMD-7_CDS_1491 or acIB-AMD-7_CDS_1289 or acIB-AMD-7_CDS_1489 or acIB-AMD-7_CDS_1490 or acIB-AMD-7_CDS_1863 or acIB-AMD-7_CDS_1290.
Subsystem: Histidine metabolism

- D-fructose-1,6-bisphosphate <=> Glycerone-phosphate + Glyceraldehyde3-phosphate in the cytosol. D-Fructose-1,6-bisphosphate D-glyceraldehyde-3-phosphate-lyase (EC 4.1.2.13), encoded by acIB-AMD-7_CDS_1578.
Subsystem: Methane metabolism

- dTDPglucose => dTDP-4-oxo-6-deoxy-D-glucose in the cytosol. dTDPglucose 4,6-hydro-lyase (EC 4.2.1.46), encoded by acIB-AMD-7_CDS_1465 or acIB-AMD-7_CDS_1555 or acIB-AMD-7_CDS_1943 or acIB-AMD-7_CDS_981 or acIB-AMD-7_CDS_986.
Subsystem: Streptomycin biosynthesis

- GTP => Formate + 7,8-Dihydroneopterin 3'-triphosphate in the cytosol. GTP 7,8-8,9-dihydrolase (EC 3.5.4.16), encoded by acIB-AMD-7_CDS_1501 or acIB-AMD-7_CDS_1346.
Subsystem: superpathway of chorismate metabolism

- L-Alanine <=> D-Alanine in the cytosol. L-Alanine racemase (EC 5.1.1.1), encoded by acIB-AMD-7_CDS_1436.
- 2 D-Alanine => Ala-Ala in the cytosol. D-AlanineD-Alanine ligase (ADP-forming) (EC 6.3.2.4), encoded by acIB-AMD-7_CDS_1837.
Subsystem: D-Alanine metabolism

- Bactoprenyl diphosphate => Undecaprenylphosphate in the cytosol. Undecaprenyl-diphosphate phosphohydrolase (EC 3.6.1.27), encoded by acIB-AMD-7_CDS_1060.
Subsystem: Peptidoglycan biosynthesis

- beta-Alanine + Pantoate => PAN in the cytosol. Pantoate beta alanine ligase AMP forming (EC 6.3.2.1), encoded by acIB-AMD-7_CDS_1497 or acIB-AMD-7_CDS_1350.
Subsystem: beta-Alanine metabolism

- Glycerol <=> D-Glyceraldehyde in the cytosol. Glycerol:NAD+ oxidoreductase (EC 1.1.1.-, 1.1.1.1, 1.1.1.21), encoded by acIB-AMD-7_CDS_1107.
- D-Glyceraldehyde => Glycerate in the cytosol. D-Glyceraldehyde:NAD+ oxidoreductase (EC 1.2.1.3), encoded by acIB-AMD-7_CDS_1491 or acIB-AMD-7_CDS_1289 or acIB-AMD-7_CDS_1489 or acIB-AMD-7_CDS_1490 or acIB-AMD-7_CDS_1863 or acIB-AMD-7_CDS_1290.
Subsystem: Glycerolipid metabolism

- Cys-Gly <=> Glycine + L-Cysteine in the cytosol. membrane alanyl aminopeptidase (EC 3.4.11.1, 3.4.11.2, 3.4.11.23), encoded by acIB-AMD-7_CDS_1750 or acIB-AMD-7_CDS_742 or acIB-AMD-7_CDS_1618.
Subsystem: Glutathione metabolism

- 4-Hydroxy-2-oxoglutarate <=> Pyruvate + Glyoxalate in the cytosol. 4-Hydroxy-2-oxoglutarate glyoxylate-lyase (EC 4.1.3.16, 4.1.3.42), encoded by acIB-AMD-7_CDS_1124 and acIB-AMD-7_CDS_1124.
Subsystem: Glyoxylate and dicarboxylate metabolism

- D-fructose-6-phosphate + Glyceraldehyde3-phosphate <=> D-Xylulose5-phosphate + D-Erythrose4-phosphate in the cytosol. D-Fructose 6-phosphate:D-glyceraldehyde-3-phosphate glycolaldehyde (EC 2.2.1.1), encoded by acIB-AMD-7_CDS_1586 or acIB-AMD-7_CDS_1634 or acIB-AMD-7_CDS_1327.
- Sedoheptulose 1,7-bisphosphate <=> Glycerone-phosphate + D-Erythrose4-phosphate in the cytosol. Sedoheptulose 1,7-bisphosphate D-glyceraldehyde-3-phosphate-lyase (EC 4.1.2.-, 4.1.2.13), encoded by acIB-AMD-7_CDS_1578.
Subsystem: Carbon fixation in photosynthetic organisms

- CTP + Glucose-1-phosphate <=> CDP-glucose in the cytosol. CTP:D-glucose-1-phosphate cytidylyltransferase (EC 2.7.7.33), encoded by acIB-AMD-7_CDS_993.
Subsystem: Starch and sucrose metabolism

- L-Arabinonate => 2-Dehydro-3-deoxy-L-pentonate in the cytosol. L-Arabinonate hydro-lyase (EC 4.2.1.25), encoded by acIB-AMD-7_CDS_1856.
Subsystem: Ascorbate and aldarate metabolism

- 2-Isopropylmalate <=> 2-Isopropylmaleate in the cytosol. 2-Isopropylmalate hydro-lyase (EC 4.2.1.33), encoded by acIB-AMD-7_CDS_1833 or acIB-AMD-7_CDS_1832.
- 3-Isopropylmalate <=> 2-Isopropylmaleate in the cytosol. 3-Isopropylmalate hydro-lyase (EC 4.2.1.33), encoded by acIB-AMD-7_CDS_1832 and acIB-AMD-7_CDS_1833.
Subsystem: Valine, leucine and isoleucine biosynthesis

- 5-Carboxy-2-oxohept-3-enedioate => 2-Hydroxyhepta-2,4-dienedioate in the cytosol. 5-Oxopent-3-ene-1,2,5-tricarboxylate carboxy-lyase (EC 4.1.1.68), encoded by acIB-AMD-7_CDS_1855.
- 2-Hydroxyhepta-2,4-dienedioate => 2-Oxohept-3-enedioate in the cytosol. rxn02885 (EC 5.3.2.M1, 5.3.3.-), encoded by acIB-AMD-7_CDS_1855.
Subsystem: Tyrosine metabolism

- S-Dihydroorotate => Orotate in the cytosol. dihydoorotic acid dehydrogenase (quinone8) (EC 1.3.3.1, 1.3.5.2), encoded by acIB-AMD-7_CDS_1373 and acIB-AMD-7_CDS_1374.
Subsystem: superpathway of histidine, purine, and pyrimidine biosynthesis

- UDP-glucose <=> UDP-galactose in the cytosol. UDPglucose 4-epimerase (EC 5.1.3.2), encoded by acIB-AMD-7_CDS_1511 or acIB-AMD-7_CDS_1181 or acIB-AMD-7_CDS_1512 or acIB-AMD-7_CDS_1516 or acIB-AMD-7_CDS_1519.
Subsystem: Galactose metabolism

- Succinate <=> Fumarate in the cytosol. succinate dehydrogenase (irreversible) (EC 1.3.5.1, 1.3.99.1), encoded by (acIB-AMD-7_CDS_1046 and acIB-AMD-7_CDS_1045) or acIB-AMD-7_CDS_1045.
Subsystem: aerobic respiration I (cytochrome c)

- UDP-N-acetylglucosamine + Undecaprenylphosphate <=> UMP + Undecaprenyl diphospho N-acetyl-glucosamine in the cytosol. UDP-N-acetylglucosamine:undecaprenylphosphate N-acetylglucosamine -1-phosphate transferase (EC 2.7.8.33), encoded by acIB-AMD-7_CDS_978 or acIB-AMD-7_CDS_1966 or acIB-AMD-7_CDS_1199.
Subsystem: enterobacterial common antigen biosynthesis

- Fumarate => Succinate in the cytosol. Succinate:(acceptor) oxidoreductase (EC 1.3.99.1), encoded by acIB-AMD-7_CDS_1046 and unknown gene and acIB-AMD-7_CDS_1045.
Subsystem: Carbon fixation pathways in prokaryotes